Path2Models BMID000000142015: Inositol phosphate metabolism
Organism: Chlamydia trachomatis serovar A (strain A2497)
1 reaction and 2 genes.
The model assigns no subsystems; reactions are grouped by the KEGG pathway of their KEGG reaction, so a group may be only a fragment of its pathway. Arrows are two-way because the pipeline did not curate directions.

1. D-glyceraldehyde-3-phosphate aldose-ketose-isomerase (MNXR5115_i), EC 5.3.1.1
   glycerone phosphate <=> D-glyceraldehyde 3-phosphate  (intracellular)
   Genes: CTR_3241 or MetaCyc_GJU4_346_MONOMER
   KEGG R01015